BbovisT2Bo (maureencarey/paradigm): Glycine, serine and threonine metabolism
Organism: an organism or community that the file does not name
6 reactions and 6 genes.
The model file names no subsystems; reactions are grouped by the subsystem or pathway that their identifiers have in BiGG, VMH, KEGG or MetaCyc, so a group may be only a fragment of its pathway.

reaction | equation | compartment | EC | gene rule | PMID
Glycine-cleavage complex | Glycine + H+ + Lipoylprotein -> S Aminomethyldihydrolipoylprotein + CO2 | cytoplasm | 1.4.4.2 | BBOV_IV007190-t26_1-p1 | -
Dihydrolipoamide dehydrogenase | Dihydrolipoyl carrier protein LarG + NAD+ -> H+ + Lipoyl carrier protein LarG + NADH | cytoplasm | - | BBOV_IV007190-t26_1-p1 | -
2-Oxobutanoate dehydrogenase, cytosolic | 2-Oxobutanoate + CoA + NAD+ -> CO2 + NADH + Propanoyl-CoA | cytoplasm | - | (BBOV_II001300-t26_1-p1 and BBOV_III008200-t26_1-p1 and BBOV_IV007190-t26_1-p1 and BBOV_IV008190-t26_1-p1) or (BBOV_II001300-t26_1-p1 and BBOV_III008200-t26_1-p1 and BBOV_IV008190-t26_1-p1) | -
Glycine cleavage complex  lipoamide   mitochondrial | Glycine + H+ + Lipoamide -> S aminomethyldihydrolipoamide + CO2 | cytoplasm | 1.4.4.2 | BBOV_I003630-t26_1-p1 and BBOV_IV007190-t26_1-p1 | -
GCC2 | S aminomethyldihydrolipoamide + 5,6,7,8-Tetrahydrofolate -> Dihydrolipoamide + 5,10-Methylenetetrahydrofolate + Ammonium | cytoplasm | 2.1.2.10 | - | -
Glycolate dehydrogenase | Oxidized ferredoxin + Glycolate -> Reduced ferredoxin + Glyoxylate | cytoplasm | - | BBOV_IV001460-t26_1-p1 | -